One subsystem of Leptolyngbya_sp.O-77 (paromita98/RECONSTRUCTION-OF-GENOME-SCALE-METABOLIC-MODEL), a genome-scale metabolic model of an organism or community that the file does not name: 4 reactions and 3 genes.

1. 4-hydroxyphenylpyruvate:5-amino-6-(D-ribitylamino)uracil 4-hydroxybenzyltransferase, EC 2.5.1.147, 2.5.1.77, 4.3.1.32
   H2O + 2 S-Adenosyl-L-methionine + p-hydroxyphenylpyruvate + 4--1-D-Ribitylamino-5-aminouracil => 2 H+ + NH3 + 2 L-Methionine + Oxalate + 2 5'-Deoxyadenosine + 7,8-didemethyl-8-hydroxy-5-deazariboflavin  (cytosol)
   Genes: NZ_AP017367_1_4403479_4402550 or NZ_AP017367_1_608541_609650

2. GTP:2-phospho-L-lactate guanylyltransferase, EC 2.7.7.68
   GTP + (2S)-2-(phosphonatooxy)propanoate <=> PPi + lactyl-(2)-diphospho-(5')-guanosine  (cytosol)
   Genes: NZ_AP017367_1_4181847_4180555

3. rxn42355_c0, EC 2.5.1.147, 2.5.1.77, 4.3.1.32
   S-Adenosyl-L-methionine + L-Tyrosine + 4--1-D-Ribitylamino-5-aminouracil => 2 H+ + L-Methionine + 5'-Deoxyadenosine + Iminoglycine + 1-({5-amino-5-[(4-hydroxyphenyl)methyl]-2,6-dioxo-1,2,5,6-tetrahydropyrimidin-4-yl}amino)-1-deoxy-D-ribitol  (cytosol)
   Genes: NZ_AP017367_1_4403479_4402550 or NZ_AP017367_1_608541_609650

4. rxn43368_c0, EC 2.5.1.147, 2.5.1.77, 4.3.1.32
   S-Adenosyl-L-methionine + 1-({5-amino-5-[(4-hydroxyphenyl)methyl]-2,6-dioxo-1,2,5,6-tetrahydropyrimidin-4-yl}amino)-1-deoxy-D-ribitol => NH3 + L-Methionine + 5'-Deoxyadenosine + 7,8-didemethyl-8-hydroxy-5-deazariboflavin  (cytosol)
   Genes: NZ_AP017367_1_4403479_4402550 or NZ_AP017367_1_608541_609650

Subsystem: PWY-8112